One subsystem of Path2Models BMID000000140984, a genome-scale metabolic model of Staphylococcus aureus (strain MW2): 1 reaction and 1 gene.
The model assigns no subsystems; reactions are grouped by the KEGG pathway of their KEGG reaction, so a group may be only a fragment of its pathway. Arrows are two-way because the pipeline did not curate directions.

- 2 H(+) + NADH(2-) + flavin mononucleotide ⇌ FMNH2 + NAD(+) in the intracellular. FMNH2:NAD+ oxidoreductase (EC 1.5.1.-, 1.5.1.29, 1.5.1.39, 1.5.1.41, 1.5.1.42), encoded by MW0316. KEGG R05705.

Subsystem: Biosynthesis of type II polyketide products